Pathway: Glycerolipid metabolism - Corynebacterium diphtheriae C7 (beta)
KEGG pathway cds00561
Organism: Corynebacterium diphtheriae C7 (beta) (Prokaryotes > Bacteria > Actinomycetota > Corynebacterium)
Projected from a reference pathway through KEGG orthologs, so not all of it need apply to this organism.
Class: Metabolism > Lipid metabolism

[Reactions]
- 1-Acyl-sn-glycerol 3-phosphate => Phosphatidate. Phosphatidate + CoA <=> 1-Acyl-sn-glycerol 3-phosphate + Acyl-CoA (R02241, EC 2.3.1.51). Catalysed by 1-acyl-sn-glycerol-3-phosphate acyltransferase: plsC (CDC7B_1616).
- 1,2-Diacyl-sn-glycerol => Triacylglycerol. Triacylglycerol + CoA <=> 1,2-Diacyl-sn-glycerol + Acyl-CoA (R02251, EC 2.3.1.20). Catalysed by diacylglycerol O-acyltransferase / trehalose O-mycolyltransferase / mycolyltransferase Ag85: cmtB (CDC7B_2176).
- sn-Glycerol 3-phosphate => Glycerol. sn-Glycerol 3-phosphate + H2O <=> Glycerol + Orthophosphate (R00841, EC 3.1.3.21). Catalysed by glycerol-1-phosphatase: CDC7B_1175.
- Glycerol => sn-Glycerol 3-phosphate. ATP + Glycerol <=> ADP + sn-Glycerol 3-phosphate (R00847, EC 2.7.1.30). Catalysed by glycerol kinase: glpK (CDC7B_2209).
- Glycerone => Glycerone phosphate. Phosphoenolpyruvate + Glycerone <=> Pyruvate + Glycerone phosphate (R01012, EC 2.7.1.121). Catalysed by phosphoenolpyruvate---glycerone phosphotransferase subunit DhaK: CDC7B_2307; phosphoenolpyruvate---glycerone phosphotransferase subunit DhaL: CDC7B_2308; phosphoenolpyruvate---glycerone phosphotransferase subunit DhaM: CDC7B_2309.
- D-Glycerate => 2-Phospho-D-glycerate. D-Glycerate + ATP <=> 2-Phospho-D-glycerate + ADP (R08572, EC 2.7.1.165). Catalysed by glycerate 2-kinase: CDC7B_1546.
